Pathway: Metabolic pathways - Leptospirillum ferriphilum YSK (part 3 of 5)
KEGG pathway lfp01100
Organism: Leptospirillum ferriphilum YSK (Prokaryotes > Bacteria > Nitrospirota > Leptospirillum)
Derived from the reference map by orthology, which does not show that the pathway is active here.

Methionine salvage pathway (module M00034, partly present)
11. 4-Methylthio-2-oxobutanoic acid => L-Methionine. Reaction R07396 or R12507. No gene is listed for this step.

KDO2-lipid A biosynthesis, Raetz pathway, LpxL-LpxM type (module M00060, partly present)
1. UDP-N-acetyl-alpha-D-glucosamine <=> UDP-3-O-(3-hydroxytetradecanoyl)-N-acetylglucosamine. (3R)-3-Hydroxytetradecanoyl-[acyl-carrier protein] + UDP-N-acetyl-alpha-D-glucosamine <=> Acyl-carrier protein + UDP-3-O-(3-hydroxytetradecanoyl)-N-acetylglucosamine (R04567, EC 2.3.1.129). Catalysed by UDP-N-acetylglucosamine acyltransferase: Y981_05885, Y981_06265.
2. UDP-3-O-(3-hydroxytetradecanoyl)-N-acetylglucosamine <=> UDP-3-O-(3-hydroxytetradecanoyl)-D-glucosamine. UDP-3-O-(3-hydroxytetradecanoyl)-N-acetylglucosamine + H2O <=> UDP-3-O-(3-hydroxytetradecanoyl)-D-glucosamine + Acetate (R04587, EC 3.5.1.108). Catalysed by UDP-3-O-[3-hydroxymyristoyl] N-acetylglucosamine deacetylase: Y981_12775.
3. UDP-3-O-(3-hydroxytetradecanoyl)-D-glucosamine <=> UDP-2,3-bis(3-hydroxytetradecanoyl)glucosamine. UDP-3-O-(3-hydroxytetradecanoyl)-D-glucosamine + (3R)-3-Hydroxytetradecanoyl-[acyl-carrier protein] <=> UDP-2,3-bis(3-hydroxytetradecanoyl)glucosamine + Acyl-carrier protein (R04550, EC 2.3.1.191). Catalysed by UDP-3-O-[3-hydroxymyristoyl] glucosamine N-acyltransferase: Y981_05875.
4. UDP-2,3-bis(3-hydroxytetradecanoyl)glucosamine <=> Lipid X. UDP-2,3-bis(3-hydroxytetradecanoyl)glucosamine + H2O <=> UMP + Lipid X (R04549, EC 3.6.1.54). Catalysed by UDP-2,3-diacylglucosamine hydrolase: Y981_05890.
5. UDP-2,3-bis(3-hydroxytetradecanoyl)glucosamine + Lipid X <=> Lipid A disaccharide. UDP-2,3-bis(3-hydroxytetradecanoyl)glucosamine + Lipid X <=> UDP + Lipid A disaccharide (R04606, EC 2.4.1.182). Catalysed by lipid-A-disaccharide synthase: Y981_05900.
6. Lipid A disaccharide <=> 2,3,2'3'-Tetrakis(3-hydroxytetradecanoyl)-D-glucosaminyl-1,6-beta-D-glucosamine 1,4'-bisphosphate. ATP + Lipid A disaccharide <=> ADP + 2,3,2'3'-Tetrakis(3-hydroxytetradecanoyl)-D-glucosaminyl-1,6-beta-D-glucosamine 1,4'-bisphosphate (R04657, EC 2.7.1.130). Catalysed by tetraacyldisaccharide 4'-kinase: Y981_05920.
7. 2,3,2'3'-Tetrakis(3-hydroxytetradecanoyl)-D-glucosaminyl-1,6-beta-D-glucosamine 1,4'-bisphosphate <=> 3-Deoxy-D-manno-octulosonyl-lipid IV(A). 2,3,2'3'-Tetrakis(3-hydroxytetradecanoyl)-D-glucosaminyl-1,6-beta-D-glucosamine 1,4'-bisphosphate + CMP-3-deoxy-D-manno-octulosonate <=> 3-Deoxy-D-manno-octulosonyl-lipid IV(A) + CMP (R04658, EC 2.4.99.12). Catalysed by 3-deoxy-D-manno-octulosonic-acid transferase: Y981_05915.
8. 3-Deoxy-D-manno-octulosonyl-lipid IV(A) <=> KDO2-lipid IVA. 3-Deoxy-D-manno-octulosonyl-lipid IV(A) + CMP-3-deoxy-D-manno-octulosonate <=> KDO2-lipid IVA + CMP (R05074, EC 2.4.99.13). Catalysed by 3-deoxy-D-manno-octulosonic-acid transferase: Y981_05915.
9. KDO2-lipid IVA <=> Lauroyl-KDO2-lipid IV(A). Dodecanoyl-[acyl-carrier protein] + KDO2-lipid IVA <=> Lauroyl-KDO2-lipid IV(A) + Acyl-carrier protein (R05146, EC 2.3.1.241). Catalysed by Kdo2-lipid IVA lauroyltransferase/acyltransferase: Y981_05925.
10. Lauroyl-KDO2-lipid IV(A) <=> KDO2-lipid A. Reaction R05075. No gene is listed for this step.

Cobalamin biosynthesis, cobyrinate a,c-diamide => cobalamin (module M00122, partly present)
1. Cob(II)yrinate a,c diamide <=> Adenosyl cobyrinate a,c diamide. 2 ATP + 2 Cob(II)yrinate a,c diamide + [Reduced NADPH---hemoprotein reductase] <=> 2 Triphosphate + 2 Adenosyl cobyrinate a,c diamide + [Oxidized NADPH---hemoprotein reductase] (R12184, EC 2.5.1.17). Catalysed by cob(I)alamin adenosyltransferase: Y981_12910.
2. Adenosyl cobyrinate a,c diamide <=> Adenosyl cobyrinate hexaamide. Adenosyl cobyrinate a,c diamide + 4 L-Glutamine + 4 ATP + 4 H2O <=> Adenosyl cobyrinate hexaamide + 4 L-Glutamate + 4 Orthophosphate + 4 ADP (R05225, EC 6.3.5.10). Catalysed by adenosylcobyric acid synthase: Y981_07310.
3. Adenosyl cobyrinate hexaamide <=> Adenosyl cobinamide. ATP + Adenosyl cobyrinate hexaamide + (R)-1-Aminopropan-2-ol <=> ADP + Orthophosphate + Adenosyl cobinamide (R07302, EC 6.3.1.10). Catalysed by adenosylcobinamide-phosphate synthase: Y981_07305.
4. Adenosyl cobinamide <=> Adenosyl cobinamide phosphate. Adenosyl cobinamide + ATP <=> Adenosyl cobinamide phosphate + ADP (R05221, EC 2.7.1.156). Catalysed by adenosylcobinamide kinase / adenosylcobinamide-phosphate guanylyltransferase: Y981_05765. Alternatively: Adenosyl cobinamide + GTP <=> Adenosyl cobinamide phosphate + GDP (R06558, EC 2.7.1.156). Catalysed by adenosylcobinamide kinase / adenosylcobinamide-phosphate guanylyltransferase: Y981_05765.
  Alternative to steps 3-4: Adenosyl cobyrinate hexaamide <=> Adenosyl cobinamide phosphate. Adenosyl cobyrinate hexaamide + D-1-Aminopropan-2-ol O-phosphate + ATP <=> Adenosyl cobinamide phosphate + ADP + Orthophosphate (R06529, EC 6.3.1.10). Catalysed by adenosylcobinamide-phosphate synthase: Y981_07305.
5. Adenosyl cobinamide phosphate <=> Adenosine-GDP-cobinamide. Adenosyl cobinamide phosphate + GTP <=> Adenosine-GDP-cobinamide + Diphosphate (R05222, EC 2.7.7.62). Catalysed by adenosylcobinamide kinase / adenosylcobinamide-phosphate guanylyltransferase: Y981_05765.
6. New starting compound: Dimethylbenzimidazole <=> N1-(5-Phospho-alpha-D-ribosyl)-5,6-dimethylbenzimidazole. Nicotinate D-ribonucleotide + Dimethylbenzimidazole <=> Nicotinate + N1-(5-Phospho-alpha-D-ribosyl)-5,6-dimethylbenzimidazole + H+ (R04148, EC 2.4.2.21). Catalysed by nicotinate-nucleotide--dimethylbenzimidazole phosphoribosyltransferase: Y981_05770.
7. N1-(5-Phospho-alpha-D-ribosyl)-5,6-dimethylbenzimidazole <=> alpha-Ribazole. Reaction R04594. No gene is listed for this step.
8. Adenosine-GDP-cobinamide + alpha-Ribazole <=> Cobamide coenzyme. Cobamide coenzyme + GMP <=> Adenosine-GDP-cobinamide + alpha-Ribazole (R05223, EC 2.7.8.26). Catalysed by adenosylcobinamide-GDP ribazoletransferase: Y981_05775.

Reductive citrate cycle (Arnon-Buchanan cycle) (module M00173, partly present)
1. Acetyl-CoA <=> Pyruvate. Reaction R01196 (Y981_12575, Y981_12605, Y981_12570, Y981_12600, Y981_12560, Y981_12565, Y981_12595), as in the alternative to steps 1-3 of module M00307.
2. Pyruvate <=> Phosphoenolpyruvate. ATP + Pyruvate + H2O <=> AMP + Phosphoenolpyruvate + Orthophosphate (R00199, EC 2.7.9.2). Catalysed by pyruvate, water dikinase: Y981_10805.
3. Phosphoenolpyruvate <=> Oxaloacetate. Reaction R00345 (Y981_12765), as in step 1 of module M00168.
4. Oxaloacetate <=> (S)-Malate. Reaction R00342 (Y981_05230), as in step 2 of module M00168.
5. (S)-Malate <=> Fumarate. (S)-Malate <=> Fumarate + H2O (R01082, EC 4.2.1.2). Catalysed by fumarate hydratase, class II: fumC (Y981_07290).
6. Fumarate <=> Succinate. Reaction R02164 or R00402. No gene is listed for this step.
7. Succinate <=> Succinyl-CoA. ATP + Succinate + CoA <=> ADP + Orthophosphate + Succinyl-CoA (R00405, EC 6.2.1.5). Catalysed by succinyl-CoA synthetase alpha subunit: Y981_03570, Y981_03610; succinyl-CoA synthetase beta subunit: sucC (Y981_03605).
8. Succinyl-CoA <=> 2-Oxoglutarate. Reaction R01197. No gene is listed for this step.
9. 2-Oxoglutarate <=> Isocitrate. Reaction R00267. No gene is listed for this step.
10. Isocitrate <=> cis-Aconitate. Isocitrate <=> cis-Aconitate + H2O (R01900, EC 4.2.1.3). Catalysed by aconitate hydratase A / 2-methylisocitrate dehydratase: Y981_03580.
11. cis-Aconitate <=> Citrate. Citrate <=> cis-Aconitate + H2O (R01325, EC 4.2.1.3). Catalysed by aconitate hydratase A / 2-methylisocitrate dehydratase: Y981_03580.
12. Citrate <=> (3S)-Citryl-CoA. Reaction R01322. No gene is listed for this step.
13. (3S)-Citryl-CoA <=> Oxaloacetate + Acetyl-CoA. (3S)-Citryl-CoA <=> Acetyl-CoA + Oxaloacetate (R00354, EC 4.1.3.34). Catalysed by citryl-CoA lyase: Y981_03585.

Riboflavin biosynthesis, plants and bacteria, GTP => riboflavin/FMN/FAD (module M00125, partly present)
1. GTP <=> 2,5-Diamino-6-(5-phospho-D-ribosylamino)pyrimidin-4(3H)-one. GTP + 4 H2O <=> Formate + 2,5-Diamino-6-(5-phospho-D-ribosylamino)pyrimidin-4(3H)-one + 2 Orthophosphate (R00425, EC 3.5.4.25). Catalysed by 3,4-dihydroxy 2-butanone 4-phosphate synthase / GTP cyclohydrolase II: Y981_06320.
2. 2,5-Diamino-6-(5-phospho-D-ribosylamino)pyrimidin-4(3H)-one <=> 5-Amino-6-(5'-phosphoribosylamino)uracil. 2,5-Diamino-6-(5-phospho-D-ribosylamino)pyrimidin-4(3H)-one + H2O <=> 5-Amino-6-(5'-phosphoribosylamino)uracil + Ammonia (R03459, EC 3.5.4.26). Catalysed by diaminohydroxyphosphoribosylaminopyrimidine deaminase / 5-amino-6-(5-phosphoribosylamino)uracil reductase: Y981_07495.
3. 5-Amino-6-(5'-phosphoribosylamino)uracil <=> 5-Amino-6-(5'-phospho-D-ribitylamino)uracil. 5-Amino-6-(5'-phospho-D-ribitylamino)uracil + NADP+ <=> 5-Amino-6-(5'-phosphoribosylamino)uracil + NADPH + H+ (R03458, EC 1.1.1.193). Catalysed by diaminohydroxyphosphoribosylaminopyrimidine deaminase / 5-amino-6-(5-phosphoribosylamino)uracil reductase: Y981_07495.
4. 5-Amino-6-(5'-phospho-D-ribitylamino)uracil <=> 5-Amino-6-(1-D-ribitylamino)uracil. Reaction R07280. No gene is listed for this step.
5. New starting compound: D-Ribulose 5-phosphate <=> L-3,4-Dihydroxybutan-2-one 4-phosphate. D-Ribulose 5-phosphate <=> L-3,4-Dihydroxybutan-2-one 4-phosphate + Formate (R07281, EC 4.1.99.12). Catalysed by 3,4-dihydroxy 2-butanone 4-phosphate synthase / GTP cyclohydrolase II: Y981_06320.
6. 5-Amino-6-(1-D-ribitylamino)uracil + L-3,4-Dihydroxybutan-2-one 4-phosphate <=> 6,7-Dimethyl-8-(D-ribityl)lumazine. 5-Amino-6-(1-D-ribitylamino)uracil + L-3,4-Dihydroxybutan-2-one 4-phosphate <=> 6,7-Dimethyl-8-(D-ribityl)lumazine + 2 H2O + Orthophosphate (R04457, EC 2.5.1.78). Catalysed by 6,7-dimethyl-8-ribityllumazine synthase: Y981_06325.
7. 6,7-Dimethyl-8-(D-ribityl)lumazine <=> Riboflavin. 2 6,7-Dimethyl-8-(D-ribityl)lumazine <=> Riboflavin + 5-Amino-6-(1-D-ribitylamino)uracil (R00066, EC 2.5.1.9). Catalysed by riboflavin synthase: Y981_07490.
8. Riboflavin <=> FMN. ATP + Riboflavin <=> ADP + FMN (R00549, EC 2.7.1.26). Catalysed by riboflavin kinase / FMN adenylyltransferase: Y981_10105.
9. FMN <=> FAD. ATP + FMN <=> Diphosphate + FAD (R00161, EC 2.7.7.2). Catalysed by riboflavin kinase / FMN adenylyltransferase: Y981_10105.

Deoxyribonucleotide biosynthesis, ADP/GDP/CDP/UDP => dATP/dGTP/dCTP/dUTP (module M00053, partly present)
1. ADP <=> dADP. dADP + Thioredoxin disulfide + H2O <=> Thioredoxin + ADP (R02017, EC 1.17.4.1). Catalysed by ribonucleoside-diphosphate reductase alpha chain: Y981_02195.
2. dADP <=> dATP. ATP + dADP <=> ADP + dATP (R01137, EC 2.7.4.6). Catalysed by nucleoside-diphosphate kinase: Y981_07120.
3. New starting compound: GDP <=> dGDP. dGDP + Thioredoxin disulfide + H2O <=> GDP + Thioredoxin (R02019, EC 1.17.4.1). Catalysed by ribonucleoside-diphosphate reductase alpha chain: Y981_02195.
4. dGDP <=> dGTP. ATP + dGDP <=> ADP + dGTP (R01857, EC 2.7.4.6). Catalysed by nucleoside-diphosphate kinase: Y981_07120.
5. New starting compound: CDP <=> dCDP. dCDP + Thioredoxin disulfide + H2O <=> Thioredoxin + CDP (R02024, EC 1.17.4.1). Catalysed by ribonucleoside-diphosphate reductase alpha chain: Y981_02195.
6. dCDP <=> dCTP. ATP + dCDP <=> ADP + dCTP (R02326, EC 2.7.4.6). Catalysed by nucleoside-diphosphate kinase: Y981_07120.
7. New starting compound: UDP <=> dUDP. dUDP + Thioredoxin disulfide + H2O <=> Thioredoxin + UDP (R02018, EC 1.17.4.1). Catalysed by ribonucleoside-diphosphate reductase alpha chain: Y981_02195.
8. dUDP <=> dUTP. ATP + dUDP <=> ADP + dUTP (R02331, EC 2.7.4.6). Catalysed by nucleoside-diphosphate kinase: Y981_07120.

Glycolysis (Embden-Meyerhof pathway), glucose => pyruvate (module M00001, partly present)
1. alpha-D-Glucose <=> alpha-D-Glucose 6-phosphate. Reaction R01786 (Y981_08215), as in step 1 of module M00549.
2. alpha-D-Glucose 6-phosphate <=> D-Fructose 6-phosphate. Reaction R13199 (pgi, Y981_08200), as in step 9 of module M00004.
3. D-Fructose 6-phosphate <=> D-Fructose 1,6-bisphosphate. Reaction R00756 or R05805. No gene is listed for this step.
4. D-Fructose 1,6-bisphosphate <=> Glycerone phosphate + D-Glyceraldehyde 3-phosphate. Reaction R01068 (Y981_12425, Y981_06425), as in step 5 of module M00165.
5. Glycerone phosphate <=> D-Glyceraldehyde 3-phosphate. Reaction R01015 (Y981_00455), as in step 4 of module M00165.
6. D-Glyceraldehyde 3-phosphate <=> 3-Phospho-D-glyceroyl phosphate. Reaction R01061 (Y981_00445), as in step 3 of module M00165.
7. 3-Phospho-D-glyceroyl phosphate <=> 3-Phospho-D-glycerate. Reaction R01512 (pgk), as in step 2 of module M00165.
8. 3-Phospho-D-glycerate <=> 2-Phospho-D-glycerate. 2-Phospho-D-glycerate <=> 3-Phospho-D-glycerate (R01518, EC 5.4.2.11, 5.4.2.12). Catalysed by 2,3-bisphosphoglycerate-dependent phosphoglycerate mutase: Y981_11415; 2,3-bisphosphoglycerate-independent phosphoglycerate mutase: Y981_06250.
9. 2-Phospho-D-glycerate <=> Phosphoenolpyruvate. 2-Phospho-D-glycerate <=> Phosphoenolpyruvate + H2O (R00658, EC 4.2.1.11). Catalysed by enolase 1/2/3: eno (Y981_10545).
10. Phosphoenolpyruvate <=> Pyruvate. Reaction R00200. No gene is listed for this step.

Citrate cycle (TCA cycle, Krebs cycle) (module M00009, partly present)
1. Acetyl-CoA + Oxaloacetate <=> Citrate. Reaction R00351. No gene is listed for this step.
2. Citrate <=> Isocitrate. Reaction R01325 (Y981_03580), as in step 11 of module M00173. Then: Reaction R01900 (Y981_03580), as in step 10 of module M00173. Alternatively: Citrate <=> Isocitrate (R01324, EC 4.2.1.3). Catalysed by aconitate hydratase A / 2-methylisocitrate dehydratase: Y981_03580.
3. Isocitrate <=> 2-Oxoglutarate. Isocitrate + NAD+ <=> 2-Oxoglutarate + CO2 + NADH + H+ (R00709, EC 1.1.1.41). Catalysed by isocitrate dehydrogenase (NAD+): Y981_05835.
4. 2-Oxoglutarate + Enzyme N6-(lipoyl)lysine => [Dihydrolipoyllysine-residue succinyltransferase] S-succinyldihydrolipoyllysine. Reaction R00621 then R03316 or R01700. No gene is listed for this step.
5. [Dihydrolipoyllysine-residue succinyltransferase] S-succinyldihydrolipoyllysine => Succinyl-CoA + Enzyme N6-(dihydrolipoyl)lysine. Reaction R02570. No gene is listed for this step.
6. Enzyme N6-(dihydrolipoyl)lysine <=> Enzyme N6-(lipoyl)lysine. Reaction R07618 (Y981_00910, Y981_06430), as in step 4 of module M00307.
7. Succinyl-CoA <=> Succinate. Reaction R00405 (Y981_03570, Y981_03610, sucC), as in step 7 of module M00173.
8. Succinate <=> Fumarate. Reaction R02164. No gene is listed for this step.
9. Fumarate <=> (S)-Malate. Reaction R01082 (fumC), as in step 5 of module M00173.
10. (S)-Malate <=> Oxaloacetate. Reaction R00342 (Y981_05230), as in step 2 of module M00168.

C5 isoprenoid biosynthesis, non-mevalonate pathway (module M00096, partly present)
1. D-Glyceraldehyde 3-phosphate + Pyruvate <=> 1-Deoxy-D-xylulose 5-phosphate. Pyruvate + D-Glyceraldehyde 3-phosphate <=> 1-Deoxy-D-xylulose 5-phosphate + CO2 (R05636, EC 2.2.1.7). Catalysed by 1-deoxy-D-xylulose-5-phosphate synthase: Y981_04050.
2. 1-Deoxy-D-xylulose 5-phosphate <=> 2-C-Methyl-D-erythritol 4-phosphate. 2-C-Methyl-D-erythritol 4-phosphate + NADP+ <=> 1-Deoxy-D-xylulose 5-phosphate + NADPH + H+ (R05688, EC 1.1.1.267). Catalysed by 1-deoxy-D-xylulose-5-phosphate reductoisomerase: Y981_10970.
3. 2-C-Methyl-D-erythritol 4-phosphate <=> 4-(Cytidine 5'-diphospho)-2-C-methyl-D-erythritol. 2-C-Methyl-D-erythritol 4-phosphate + CTP <=> 4-(Cytidine 5'-diphospho)-2-C-methyl-D-erythritol + Diphosphate (R05633, EC 2.7.7.60). Catalysed by 2-C-methyl-D-erythritol 4-phosphate cytidylyltransferase / 2-C-methyl-D-erythritol 2,4-cyclodiphosphate synthase: ispDF (Y981_06075).
4. 4-(Cytidine 5'-diphospho)-2-C-methyl-D-erythritol <=> 2-Phospho-4-(cytidine 5'-diphospho)-2-C-methyl-D-erythritol. 4-(Cytidine 5'-diphospho)-2-C-methyl-D-erythritol + ATP <=> 2-Phospho-4-(cytidine 5'-diphospho)-2-C-methyl-D-erythritol + ADP (R05634, EC 2.7.1.148). Catalysed by 4-diphosphocytidyl-2-C-methyl-D-erythritol kinase: ipk (Y981_08145).
5. 2-Phospho-4-(cytidine 5'-diphospho)-2-C-methyl-D-erythritol <=> 2-C-Methyl-D-erythritol 2,4-cyclodiphosphate. 2-Phospho-4-(cytidine 5'-diphospho)-2-C-methyl-D-erythritol <=> 2-C-Methyl-D-erythritol 2,4-cyclodiphosphate + CMP (R05637, EC 4.6.1.12). Catalysed by 2-C-methyl-D-erythritol 4-phosphate cytidylyltransferase / 2-C-methyl-D-erythritol 2,4-cyclodiphosphate synthase: ispDF.
6. 2-C-Methyl-D-erythritol 2,4-cyclodiphosphate <=> 1-Hydroxy-2-methyl-2-butenyl 4-diphosphate. 2-C-Methyl-D-erythritol 2,4-cyclodiphosphate + 2 Reduced ferredoxin <=> 1-Hydroxy-2-methyl-2-butenyl 4-diphosphate + H2O + 2 Oxidized ferredoxin (R08689, EC 1.17.7.1). Catalysed by (E)-4-hydroxy-3-methylbut-2-enyl-diphosphate synthase: Y981_10960. Alternatively: 1-Hydroxy-2-methyl-2-butenyl 4-diphosphate + H2O + Oxidized flavodoxin <=> 2-C-Methyl-D-erythritol 2,4-cyclodiphosphate + Reduced flavodoxin (R10859, EC 1.17.7.3). Catalysed by (E)-4-hydroxy-3-methylbut-2-enyl-diphosphate synthase: Y981_10960.
7. 1-Hydroxy-2-methyl-2-butenyl 4-diphosphate <=> Isopentenyl diphosphate. 1-Hydroxy-2-methyl-2-butenyl 4-diphosphate + 2 Reduced ferredoxin + 2 H+ <=> Isopentenyl diphosphate + 2 Oxidized ferredoxin + H2O (R05884, EC 1.17.7.4). Catalysed by 4-hydroxy-3-methylbut-2-en-1-yl diphosphate reductase: Y981_03795.
8. Isopentenyl diphosphate <=> Dimethylallyl diphosphate. Reaction R01123. No gene is listed for this step.

Pimeloyl-ACP biosynthesis, BioC-BioH pathway, malonyl-ACP => pimeloyl-ACP (module M00572, partly present)
1. Malonyl-[acyl-carrier protein] <=> Malonyl-[acp] methyl ester. Reaction R09543. No gene is listed for this step.
2. Malonyl-[acp] methyl ester <=> 3-Ketoglutaryl-[acp] methyl ester. Malonyl-[acp] methyl ester + Malonyl-[acyl-carrier protein] <=> 3-Ketoglutaryl-[acp] methyl ester + CO2 + Acyl-carrier protein (R10115, EC 2.3.1.179). Catalysed by 3-oxoacyl-[acyl-carrier-protein] synthase II: Y981_10915.
3. 3-Ketoglutaryl-[acp] methyl ester <=> 3-Hydroxyglutaryl-[acp] methyl ester. 3-Ketoglutaryl-[acp] methyl ester + NADPH + H+ <=> 3-Hydroxyglutaryl-[acp] methyl ester + NADP+ (R10116, EC 1.1.1.100). Catalysed by 3-oxoacyl-[acyl-carrier protein] reductase: Y981_10925.
4. 3-Hydroxyglutaryl-[acp] methyl ester <=> Enoylglutaryl-[acp] methyl ester. 3-Hydroxyglutaryl-[acp] methyl ester <=> Enoylglutaryl-[acp] methyl ester + H2O (R10117, EC 4.2.1.59). Catalysed by 3-hydroxyacyl-[acyl-carrier-protein] dehydratase: Y981_05880.
5. Enoylglutaryl-[acp] methyl ester <=> Glutaryl-[acp] methyl ester. Enoylglutaryl-[acp] methyl ester + NADPH + H+ <=> Glutaryl-[acp] methyl ester + NADP+ (R10118, EC 1.3.1.10). Catalysed by enoyl-[acyl-carrier protein] reductase I: Y981_04905.
6. Glutaryl-[acp] methyl ester <=> 3-Ketopimeloyl-[acp] methyl ester. Glutaryl-[acp] methyl ester + Malonyl-[acyl-carrier protein] <=> 3-Ketopimeloyl-[acp] methyl ester + CO2 + Acyl-carrier protein (R10119, EC 2.3.1.179). Catalysed by 3-oxoacyl-[acyl-carrier-protein] synthase II: Y981_10915.
7. 3-Ketopimeloyl-[acp] methyl ester <=> 3-Hydroxypimeloyl-[acp] methyl ester. 3-Ketopimeloyl-[acp] methyl ester + NADPH + H+ <=> 3-Hydroxypimeloyl-[acp] methyl ester + NADP+ (R10120, EC 1.1.1.100). Catalysed by 3-oxoacyl-[acyl-carrier protein] reductase: Y981_10925.
8. 3-Hydroxypimeloyl-[acp] methyl ester <=> Enoylpimeloyl-[acp] methyl ester. 3-Hydroxypimeloyl-[acp] methyl ester <=> Enoylpimeloyl-[acp] methyl ester + H2O (R10121, EC 4.2.1.59). Catalysed by 3-hydroxyacyl-[acyl-carrier-protein] dehydratase: Y981_05880.
9. Enoylpimeloyl-[acp] methyl ester <=> Pimeloyl-[acyl-carrier protein] methyl ester. Enoylpimeloyl-[acp] methyl ester + NADPH + H+ <=> Pimeloyl-[acyl-carrier protein] methyl ester + NADP+ (R10122, EC 1.3.1.10). Catalysed by enoyl-[acyl-carrier protein] reductase I: Y981_04905.
10. Pimeloyl-[acyl-carrier protein] methyl ester <=> Pimeloyl-[acyl-carrier protein]. Reaction R09725. No gene is listed for this step.

Heme biosynthesis, bacteria, glutamyl-tRNA => coproporphyrin III => heme (module M00926, partly present)
1. L-Glutamyl-tRNA(Glu) <=> (S)-4-Amino-5-oxopentanoate. Reaction R04109 (Y981_10080), as in step 2 of module M00121.
2. (S)-4-Amino-5-oxopentanoate <=> 5-Aminolevulinate. Reaction R02272 (Y981_12620), as in step 3 of module M00121.
3. 5-Aminolevulinate <=> Porphobilinogen. Reaction R00036 (Y981_10100), as in step 4 of module M00121.
4. Porphobilinogen <=> Hydroxymethylbilane. Reaction R00084 (Y981_10085), as in step 5 of module M00121.
5. Hydroxymethylbilane <=> Uroporphyrinogen III. Reaction R03165 (Y981_10095), as in step 6 of module M00121.
6. Uroporphyrinogen III <=> Coproporphyrinogen III. Reaction R03197 (Y981_03825), as in step 7 of module M00121.
7. Coproporphyrinogen III <=> Coproporphyrin III. Coproporphyrinogen III + 3 Oxygen <=> Coproporphyrin III + 3 Hydrogen peroxide (R04178, EC 1.3.3.15). Catalysed by protoporphyrinogen/coproporphyrinogen III oxidase: Y981_08285.
8. Coproporphyrin III <=> Fe-coproporphyrin III. Fe-coproporphyrin III + 2 H+ <=> Coproporphyrin III + Fe2+ (R11329, EC 4.99.1.9). Catalysed by protoporphyrin/coproporphyrin ferrochelatase: Y981_06180.
9. Fe-coproporphyrin III <=> Heme. Reaction R11522. No gene is listed for this step.

Cobalamin biosynthesis, aerobic, uroporphyrinogen III => precorrin 2 => cobyrinate a,c-diamide (module M00925, partly present)
1. Uroporphyrinogen III <=> Precorrin 2. Reaction R03194 (Y981_10095), as in step 1 of module M00924.
2. Precorrin 2 <=> Precorrin 3A. S-Adenosyl-L-methionine + Precorrin 2 <=> S-Adenosyl-L-homocysteine + Precorrin 3A + H+ (R03948, EC 2.1.1.130). Catalysed by precorrin-2/cobalt-factor-2 C20-methyltransferase: Y981_07480.
3. Precorrin 3A <=> Precorrin 3B. Reaction R05217. No gene is listed for this step.
4. Precorrin 3B <=> Precorrin 4. S-Adenosyl-L-methionine + Precorrin 3B <=> S-Adenosyl-L-homocysteine + Precorrin 4 (R05180, EC 2.1.1.131). Catalysed by precorrin-3B C17-methyltransferase / cobalt-factor III methyltransferase: cbiH.
5. Precorrin 4 <=> Precorrin 5. S-Adenosyl-L-methionine + Precorrin 4 <=> S-Adenosyl-L-homocysteine + Precorrin 5 (R05181, EC 2.1.1.133). Catalysed by precorrin-4/cobalt-precorrin-4 C11-methyltransferase: cbiF.
6. Precorrin 5 <=> Precorrin 6X. Reaction R05219. No gene is listed for this step.
7. Precorrin 6X <=> Precorrin 6Y. Reaction R05150. No gene is listed for this step.
8. Precorrin 6Y <=> Precorrin 8X. 2 S-Adenosyl-L-methionine + Precorrin 6Y <=> 2 S-Adenosyl-L-homocysteine + Precorrin 8X + CO2 (R05149, EC 2.1.1.132). Catalysed by precorrin-6B C5,15-methyltransferase / cobalt-precorrin-6B C5,C15-methyltransferase: Y981_12890.
9. Precorrin 8X <=> Hydrogenobyrinate (R05177, EC 5.4.99.61). Catalysed by precorrin-8X/cobalt-precorrin-8 methylmutase: Y981_05825.
10. Hydrogenobyrinate <=> Hydrogenobyrinate a,c diamide. Hydrogenobyrinate + 2 L-Glutamine + 2 ATP + 2 H2O <=> Hydrogenobyrinate a,c diamide + 2 Orthophosphate + 2 L-Glutamate + 2 ADP (R05224, EC 6.3.5.9). Catalysed by cobyrinic acid a,c-diamide synthase: Y981_05820.
11. Hydrogenobyrinate a,c diamide <=> Cob(II)yrinate a,c diamide. Reaction R05227. No gene is listed for this step.

Shikimate pathway, phosphoenolpyruvate + erythrose-4P => chorismate (module M00022, partly present)
1. Phosphoenolpyruvate + D-Erythrose 4-phosphate <=> 2-Dehydro-3-deoxy-D-arabino-heptonate 7-phosphate. Phosphoenolpyruvate + D-Erythrose 4-phosphate + H2O <=> 2-Dehydro-3-deoxy-D-arabino-heptonate 7-phosphate + Orthophosphate (R01826, EC 2.5.1.54). Catalysed by 3-deoxy-7-phosphoheptulonate synthase: Y981_07170.
2. 2-Dehydro-3-deoxy-D-arabino-heptonate 7-phosphate <=> 3-Dehydroquinate. 2-Dehydro-3-deoxy-D-arabino-heptonate 7-phosphate <=> 3-Dehydroquinate + Orthophosphate (R03083, EC 4.2.3.4). Catalysed by 3-dehydroquinate synthase: Y981_05280.
3. 3-Dehydroquinate <=> 3-Dehydroshikimate. 3-Dehydroquinate <=> 3-Dehydroshikimate + H2O (R03084, EC 4.2.1.10). Catalysed by 3-dehydroquinate dehydratase II: Y981_07580.
4. 3-Dehydroshikimate <=> Shikimate. Reaction R02413. No gene is listed for this step.
5. Shikimate <=> Shikimate 3-phosphate. ATP + Shikimate <=> ADP + Shikimate 3-phosphate (R02412, EC 2.7.1.71). Catalysed by shikimate kinase: Y981_05275.
6. Shikimate 3-phosphate <=> 5-O-(1-Carboxyvinyl)-3-phosphoshikimate. Phosphoenolpyruvate + Shikimate 3-phosphate <=> Orthophosphate + 5-O-(1-Carboxyvinyl)-3-phosphoshikimate (R03460, EC 2.5.1.19). Catalysed by 3-phosphoshikimate 1-carboxyvinyltransferase: Y981_07180.
7. 5-O-(1-Carboxyvinyl)-3-phosphoshikimate <=> Chorismate. 5-O-(1-Carboxyvinyl)-3-phosphoshikimate <=> Chorismate + Orthophosphate (R01714, EC 4.2.3.5). Catalysed by chorismate synthase: Y981_05270.

De novo pyrimidine biosynthesis, glutamine (+ PRPP) => UMP (module M00051, partly present)
1. L-Glutamine <=> Carbamoyl phosphate. 2 ATP + L-Glutamine + HCO3- + H2O <=> 2 ADP + Orthophosphate + L-Glutamate + Carbamoyl phosphate (R00575, EC 6.3.5.5). Catalysed by carbamoyl-phosphate synthase large subunit: carB (Y981_09710); carbamoyl-phosphate synthase small subunit: Y981_09720.
2. Carbamoyl phosphate <=> N-Carbamoyl-L-aspartate. Carbamoyl phosphate + L-Aspartate <=> Orthophosphate + N-Carbamoyl-L-aspartate (R01397, EC 2.1.3.2). Catalysed by aspartate carbamoyltransferase catalytic subunit: Y981_09730.
3. N-Carbamoyl-L-aspartate <=> (S)-Dihydroorotate. (S)-Dihydroorotate + H2O <=> N-Carbamoyl-L-aspartate (R01993, EC 3.5.2.3). Catalysed by dihydroorotase: Y981_09725.
4. (S)-Dihydroorotate <=> Orotate. (S)-Dihydroorotate + NAD+ <=> Orotate + H+ + NADH (R01869, EC 1.3.1.14). Catalysed by dihydroorotate dehydrogenase (NAD+) catalytic subunit: Y981_10020.
5. Orotate + 5-Phospho-alpha-D-ribose 1-diphosphate <=> Orotidine 5'-phosphate. Orotidine 5'-phosphate + Diphosphate <=> Orotate + 5-Phospho-alpha-D-ribose 1-diphosphate (R01870, EC 2.4.2.10). Catalysed by orotate phosphoribosyltransferase: Y981_00430.
6. Orotidine 5'-phosphate <=> UMP. Orotidine 5'-phosphate <=> UMP + CO2 (R00965, EC 4.1.1.23). Catalysed by orotidine-5'-phosphate decarboxylase: Y981_12920.

Thiamine biosynthesis, prokaryotes, AIR (+ DXP/glycine) => TMP/TPP (module M00895, partly present)
1. Sulfur-carrier protein <=> Adenylyl-[sulfur-carrier protein]. Reaction R07459. No gene is listed for this step.
2. Adenylyl-[sulfur-carrier protein] <=> Thiocarboxy-[sulfur-carrier protein]. Reaction R07461. No gene is listed for this step.
3. New starting compound: Glycine <=> Iminoglycine. Glycine + Oxygen <=> Iminoglycine + Hydrogen peroxide (R07463, EC 1.4.3.19). Catalysed by glycine oxidase: Y981_07145.
4. 1-Deoxy-D-xylulose 5-phosphate + Iminoglycine + Thiocarboxy-[sulfur-carrier protein] <=> 2-[(2R,5Z)-2-Carboxy-4-methylthiazol-5(2H)-ylidene]ethyl phosphate. 1-Deoxy-D-xylulose 5-phosphate + Iminoglycine + Thiocarboxy-[sulfur-carrier protein] <=> 2-[(2R,5Z)-2-Carboxy-4-methylthiazol-5(2H)-ylidene]ethyl phosphate + Sulfur-carrier protein + 2 H2O (R10247, EC 2.8.1.10). Catalysed by thiazole synthase: Y981_00620.
5. 2-[(2R,5Z)-2-Carboxy-4-methylthiazol-5(2H)-ylidene]ethyl phosphate <=> 2-(2-Carboxy-4-methylthiazol-5-yl)ethyl phosphate. Reaction R09977. No gene is listed for this step.
6. New starting compound: Aminoimidazole ribotide <=> 4-Amino-2-methyl-5-(phosphooxymethyl)pyrimidine. Aminoimidazole ribotide + S-Adenosyl-L-methionine <=> 4-Amino-2-methyl-5-(phosphooxymethyl)pyrimidine + 5'-Deoxyadenosine + L-Methionine + Formate + CO (R03472, EC 4.1.99.17). Catalysed by phosphomethylpyrimidine synthase: Y981_04725.
7. 4-Amino-2-methyl-5-(phosphooxymethyl)pyrimidine <=> 4-Amino-5-hydroxymethyl-2-methylpyrimidine diphosphate. ATP + 4-Amino-2-methyl-5-(phosphooxymethyl)pyrimidine <=> ADP + 4-Amino-5-hydroxymethyl-2-methylpyrimidine diphosphate (R04509, EC 2.7.4.7). Catalysed by hydroxymethylpyrimidine/phosphomethylpyrimidine kinase: Y981_00635.
8. 4-Amino-5-hydroxymethyl-2-methylpyrimidine diphosphate + 2-(2-Carboxy-4-methylthiazol-5-yl)ethyl phosphate <=> Thiamin monophosphate. 4-Amino-5-hydroxymethyl-2-methylpyrimidine diphosphate + 2-(2-Carboxy-4-methylthiazol-5-yl)ethyl phosphate <=> Thiamin monophosphate + Diphosphate + CO2 (R10712, EC 2.5.1.3). Catalysed by thiamine-phosphate pyrophosphorylase: Y981_00625, Y981_07600.
9. Thiamin monophosphate <=> Thiamin diphosphate. ATP + Thiamin monophosphate <=> ADP + Thiamin diphosphate (R00617, EC 2.7.4.16). Catalysed by thiamine-monophosphate kinase: Y981_00815.

Pyrimidine deoxyribonucleotide biosynthesis, UDP => dTTP (module M00938, partly present)
1. UDP <=> dUDP. Reaction R02018 (Y981_02195), as in step 7 of module M00053.
2. dUDP <=> dUTP. Reaction R02331 (Y981_07120), as in step 8 of module M00053.
3. dUTP <=> dUMP. Reaction R02100. No gene is listed for this step.
4. dUMP <=> dTMP. 5,10-Methylenetetrahydrofolate + dUMP + NADPH + H+ <=> Tetrahydrofolate + dTMP + NADP+ (R06613, EC 2.1.1.148). Catalysed by thymidylate synthase (FAD): Y981_11675.
5. dTMP <=> dTDP. ATP + dTMP <=> ADP + dTDP (R02094, EC 2.7.4.9). Catalysed by dTMP kinase: Y981_10710, Y981_12120, Y981_12125.
6. dTDP <=> dTTP. ATP + dTDP <=> ADP + dTTP (R02093, EC 2.7.4.6). Catalysed by nucleoside-diphosphate kinase: Y981_07120.

Pantothenate biosynthesis, valine/L-aspartate => pantothenate (module M00119, partly present)
1. L-Valine <=> 3-Methyl-2-oxobutanoic acid. Reaction R01214 (Y981_00780, Y981_02210), as in step 5 of module M00019.
2. 3-Methyl-2-oxobutanoic acid <=> 2-Dehydropantoate. 5,10-Methylenetetrahydrofolate + 3-Methyl-2-oxobutanoic acid + H2O <=> Tetrahydrofolate + 2-Dehydropantoate (R01226, EC 2.1.2.11). Catalysed by 3-methyl-2-oxobutanoate hydroxymethyltransferase: Y981_07220.
3. 2-Dehydropantoate <=> (R)-Pantoate. Reaction R02472. No gene is listed for this step.
4. New starting compound: L-Aspartate <=> beta-Alanine. L-Aspartate <=> beta-Alanine + CO2 (R00489, EC 4.1.1.11, 4.1.1.15). Catalysed by aspartate 1-decarboxylase: Y981_10570; glutamate decarboxylase: Y981_02970.
5. (R)-Pantoate + beta-Alanine <=> Pantothenate. ATP + (R)-Pantoate + beta-Alanine <=> AMP + Diphosphate + Pantothenate (R02473, EC 6.3.2.1). Catalysed by pantoate--beta-alanine ligase: Y981_01555.

Adenine ribonucleotide degradation, AMP => Urate (module M00958, partly present)
1. AMP <=> IMP. Reaction R00181. No gene is listed for this step.
2. IMP <=> Inosine. IMP + H2O <=> Inosine + Orthophosphate (R01126, EC 3.1.3.5). Catalysed by 5'/3'-nucleotidase: Y981_06290.
3. From the substrate of step 1: AMP <=> Adenosine. AMP + H2O <=> Adenosine + Orthophosphate (R00183, EC 3.1.3.5). Catalysed by 5'/3'-nucleotidase: Y981_06290.
4. Adenosine <=> Inosine. Adenosine + H2O <=> Inosine + Ammonia (R01560, EC 3.5.4.4). Catalysed by purine-nucleoside/S-methyl-5'-thioadenosine phosphorylase / adenosine deaminase: Y981_03715.
5. Inosine <=> Hypoxanthine. Inosine + Orthophosphate <=> Hypoxanthine + alpha-D-Ribose 1-phosphate (R01863, EC 2.4.2.1). Catalysed by purine-nucleoside/S-methyl-5'-thioadenosine phosphorylase / adenosine deaminase: Y981_03715.
6. Hypoxanthine <=> Xanthine. Reaction R01768 or R01769. No gene is listed for this step.
7. Xanthine <=> Urate. Reaction R02103 or R02107. No gene is listed for this step.

Tyrosine biosynthesis, chorismate => HPP => tyrosine (module M00025, partly present)
1. Chorismate <=> Prephenate (R01715, EC 5.4.99.5). Catalysed by chorismate mutase / prephenate dehydratase: Y981_07165.
2. Prephenate <=> 3-(4-Hydroxyphenyl)pyruvate. Prephenate + NAD+ <=> 3-(4-Hydroxyphenyl)pyruvate + CO2 + NADH + H+ (R01728, EC 1.3.1.12). Catalysed by prephenate dehydrogenase: Y981_07175.
3. 3-(4-Hydroxyphenyl)pyruvate <=> L-Tyrosine. L-Tyrosine + 2-Oxoglutarate <=> 3-(4-Hydroxyphenyl)pyruvate + L-Glutamate (R00734, EC 2.6.1.1, 2.6.1.9). Catalysed by aspartate aminotransferase: Y981_06145; histidinol-phosphate aminotransferase: Y981_11580.

C10-C20 isoprenoid biosynthesis, bacteria (module M00364, partly present)
1. Dimethylallyl diphosphate + Isopentenyl diphosphate <=> Geranyl diphosphate. Dimethylallyl diphosphate + Isopentenyl diphosphate <=> Diphosphate + Geranyl diphosphate (R01658, EC 2.5.1.1). Catalysed by geranylgeranyl diphosphate synthase, type II: Y981_04045.
2. Geranyl diphosphate + Isopentenyl diphosphate <=> trans,trans-Farnesyl diphosphate. Geranyl diphosphate + Isopentenyl diphosphate <=> Diphosphate + trans,trans-Farnesyl diphosphate (R02003, EC 2.5.1.10). Catalysed by geranylgeranyl diphosphate synthase, type II: Y981_04045.
3. trans,trans-Farnesyl diphosphate + Isopentenyl diphosphate <=> Geranylgeranyl diphosphate. trans,trans-Farnesyl diphosphate + Isopentenyl diphosphate <=> Diphosphate + Geranylgeranyl diphosphate (R02061, EC 2.5.1.29). Catalysed by geranylgeranyl diphosphate synthase, type II: Y981_04045.

Isoleucine biosynthesis, pyruvate => 2-oxobutanoate (module M00535, partly present)
1. Pyruvate <=> (R)-2-Methylmalate. Reaction R07399. No gene is listed for this step.
